Peptidoglycan biosynthesis - Desulfovibrio sp. 86
KEGG pathway delf00550
Organism: Desulfovibrio sp. 86 (Prokaryotes > Bacteria > Thermodesulfobacteriota > Desulfovibrio)
Genes are placed on KEGG's reference pathway by orthology. The organism may not use every step.
Only part of this genome's gene assignments is listed here.
Class: Metabolism > Glycan biosynthesis and metabolism

Peptidoglycan is a macromolecule made of long aminosugar strands cross-linked by short peptides. It forms the cell wall in bacteria surrounding the cytoplasmic membrane. The glycan strands are typically comprised of repeating N-acetylglucosamine (GlcNAc) and N-acetylmuramic acid (MurNAc) disaccharides. Each MurNAc is linked to a peptide of three to five amino acid residues. Disaccharide subunits are first assembled on the cytoplasmic side of the bacterial membrane on a polyisoprenoid anchor (lipid I and II). Polymerization of disaccharide subunits by transglycosylases and cross-linking of glycan strands by transpeptidases occur on the other side of the membrane. Bacterial cell wall biosynthesis inhibitors form a major class of antibiotics.

Reactions
- UDP-N-acetyl-alpha-D-glucosamine => UDP-N-acetyl-3-(1-carboxyvinyl)-D-glucosamine. Phosphoenolpyruvate + UDP-N-acetyl-alpha-D-glucosamine <=> UDP-N-acetyl-3-(1-carboxyvinyl)-D-glucosamine + Orthophosphate (R00660, EC 2.5.1.7). Catalysed by UDP-N-acetylglucosamine 1-carboxyvinyltransferase: murA (DESU86_0871).
- UDP-N-acetylmuramoyl-L-alanine => UDP-N-acetylmuramoyl-L-alanyl-D-glutamate. ATP + UDP-N-acetylmuramoyl-L-alanine + D-Glutamate <=> ADP + Orthophosphate + UDP-N-acetylmuramoyl-L-alanyl-D-glutamate (R02783, EC 6.3.2.9). Catalysed by UDP-N-acetylmuramoylalanine--D-glutamate ligase: murD (DESU86_3025).
- UDP-N-acetylmuramoyl-L-alanyl-gamma-D-glutamyl-L-lysine + D-Alanyl-D-alanine => UDPMurNAc(oyl-L-Ala-D-gamma-Glu-L-Lys-D-Ala-D-Ala). ATP + UDP-N-acetylmuramoyl-L-alanyl-gamma-D-glutamyl-L-lysine + D-Alanyl-D-alanine <=> ADP + Orthophosphate + UDPMurNAc(oyl-L-Ala-D-gamma-Glu-L-Lys-D-Ala-D-Ala) (R04573, EC 6.3.2.10). Catalysed by UDP-N-acetylmuramoyl-tripeptide--D-alanyl-D-alanine ligase: murF (DESU86_3023).
- UDPMurNAc(oyl-L-Ala-D-gamma-Glu-L-Lys-D-Ala-D-Ala) + di-trans,poly-cis-Undecaprenyl phosphate => MurAc(oyl-L-Ala-D-gamma-Glu-L-Lys-D-Ala-D-Ala)-diphospho-undecaprenol. UDPMurNAc(oyl-L-Ala-D-gamma-Glu-L-Lys-D-Ala-D-Ala) + di-trans,poly-cis-Undecaprenyl phosphate <=> UMP + MurAc(oyl-L-Ala-D-gamma-Glu-L-Lys-D-Ala-D-Ala)-diphospho-undecaprenol (R05629, EC 2.7.8.13). Catalysed by phospho-N-acetylmuramoyl-pentapeptide-transferase: mraY (DESU86_3024).
- MurAc(oyl-L-Ala-D-gamma-Glu-L-Lys-D-Ala-D-Ala)-diphospho-undecaprenol => Undecaprenyl-diphospho-N-acetylmuramoyl-(N-acetylglucosamine)-L-alanyl-gamma-D-glutamyl-L-lysyl-D-alanyl-D-alanine. MurAc(oyl-L-Ala-D-gamma-Glu-L-Lys-D-Ala-D-Ala)-diphospho-undecaprenol + UDP-N-acetyl-alpha-D-glucosamine <=> Undecaprenyl-diphospho-N-acetylmuramoyl-(N-acetylglucosamine)-L-alanyl-gamma-D-glutamyl-L-lysyl-D-alanyl-D-alanine + UDP (R05662, EC 2.4.1.227). Catalysed by UDP-N-acetylglucosamine--N-acetylmuramyl-(pentapeptide) pyrophosphoryl-undecaprenol N-acetylglucosamine transferase: murG (DESU86_3027).
- UDP-N-acetylmuramoyl-L-alanyl-D-glutamate => UDP-N-acetylmuramoyl-L-alanyl-gamma-D-glutamyl-meso-2,6-diaminopimelate. ATP + UDP-N-acetylmuramoyl-L-alanyl-D-glutamate + meso-2,6-Diaminoheptanedioate <=> ADP + Orthophosphate + UDP-N-acetylmuramoyl-L-alanyl-gamma-D-glutamyl-meso-2,6-diaminopimelate (R02788, EC 6.3.2.13). Catalysed by UDP-N-acetylmuramoyl-L-alanyl-D-glutamate--2,6-diaminopimelate ligase: murE (DESU86_3022).
- UDP-N-acetylmuramoyl-L-alanyl-gamma-D-glutamyl-meso-2,6-diaminopimelate + D-Alanyl-D-alanine => UDP-N-acetylmuramoyl-L-alanyl-D-glutamyl-6-carboxy-L-lysyl-D-alanyl-D-alanine. ATP + UDP-N-acetylmuramoyl-L-alanyl-gamma-D-glutamyl-meso-2,6-diaminopimelate + D-Alanyl-D-alanine <=> ADP + Orthophosphate + UDP-N-acetylmuramoyl-L-alanyl-D-glutamyl-6-carboxy-L-lysyl-D-alanyl-D-alanine (R04617, EC 6.3.2.10). Catalysed by UDP-N-acetylmuramoyl-tripeptide--D-alanyl-D-alanine ligase: murF.
- UDP-N-acetylmuramoyl-L-alanyl-D-glutamyl-6-carboxy-L-lysyl-D-alanyl-D-alanine + di-trans,poly-cis-Undecaprenyl phosphate => Undecaprenyl-diphospho-N-acetylmuramoyl-L-alanyl-D-glutamyl-meso-2,6-diaminopimeloyl-D-alanyl-D-alanine. UDP-N-acetylmuramoyl-L-alanyl-D-glutamyl-6-carboxy-L-lysyl-D-alanyl-D-alanine + di-trans,poly-cis-Undecaprenyl phosphate <=> UMP + Undecaprenyl-diphospho-N-acetylmuramoyl-L-alanyl-D-glutamyl-meso-2,6-diaminopimeloyl-D-alanyl-D-alanine (R05630, EC 2.7.8.13). Catalysed by phospho-N-acetylmuramoyl-pentapeptide-transferase: mraY.
- Undecaprenyl-diphospho-N-acetylmuramoyl-L-alanyl-D-glutamyl-meso-2,6-diaminopimeloyl-D-alanyl-D-alanine => Undecaprenyl-diphospho-N-acetylmuramoyl-(N-acetylglucosamine)-L-alanyl-D-glutamyl-meso-2,6-diaminopimeloyl-D-alanyl-D-alanine. Undecaprenyl-diphospho-N-acetylmuramoyl-L-alanyl-D-glutamyl-meso-2,6-diaminopimeloyl-D-alanyl-D-alanine + UDP-N-acetyl-alpha-D-glucosamine <=> Undecaprenyl-diphospho-N-acetylmuramoyl-(N-acetylglucosamine)-L-alanyl-D-glutamyl-meso-2,6-diaminopimeloyl-D-alanyl-D-alanine + UDP (R05032, EC 2.4.1.227). Catalysed by UDP-N-acetylglucosamine--N-acetylmuramyl-(pentapeptide) pyrophosphoryl-undecaprenol N-acetylglucosamine transferase: murG.
- D-Alanine <=> D-Alanyl-D-alanine. ATP + 2 D-Alanine <=> ADP + Orthophosphate + D-Alanyl-D-alanine (R01150, EC 6.3.2.4). Catalysed by D-alanine-D-alanine ligase: ddl (DESU86_2620).
- trans,trans-Farnesyl diphosphate => di-trans,poly-cis-Undecaprenyl diphosphate. trans,trans-Farnesyl diphosphate + 8 Isopentenyl diphosphate <=> di-trans,poly-cis-Undecaprenyl diphosphate + 8 Diphosphate (R06447, EC 2.5.1.31). Catalysed by undecaprenyl diphosphate synthase: uppS (DESU86_2291).
- di-trans,poly-cis-Undecaprenyl diphosphate => di-trans,poly-cis-Undecaprenyl phosphate. di-trans,poly-cis-Undecaprenyl diphosphate + H2O <=> di-trans,poly-cis-Undecaprenyl phosphate + Orthophosphate (R05627, EC 3.6.1.27). Catalysed by undecaprenyl-diphosphatase: uppP (DESU86_0141).

Other genes on the map
- ftsW (DESU86_3026): peptidoglycan glycosyltransferase [K03588; EC 2.4.99.28]
- mrdB (DESU86_1494): peptidoglycan glycosyltransferase [K05837; EC 2.4.99.28]
